A KEGG organism pathway
Organism: Synechococcus sp. JA-3-3Ab (Prokaryotes > Bacteria > Cyanobacteriota > Synechococcus)
The steps and any description are KEGG's general ones. This genome's genes are matched to them by orthology.

## Reactions
L-Tyrosine <=> 3-(4-Hydroxyphenyl)pyruvate. L-Tyrosine + 2-Oxoglutarate <=> 3-(4-Hydroxyphenyl)pyruvate + L-Glutamate (R00734, EC 2.6.1.1, 2.6.1.9). Catalysed by aspartate aminotransferase: aspC (CYA_0815); histidinol-phosphate aminotransferase: hisC (CYA_1885).

This pathway is Novobiocin biosynthesis - Synechococcus sp. JA-3-3Ab.
KEGG pathway cya00401
Class: Metabolism > Biosynthesis of other secondary metabolites
